Propanoate metabolism in Escherichia coli KTE155
Subsystem of AGORA2 Escherichia coli KTE155, a genome-scale metabolic model of Escherichia coli KTE155, version 2.01. It holds 16 reactions and 29 genes.

reaction | equation | compartment | EC | gene rule | PMID
2HBO: 2-Hydroxybutyrate:NAD+ Oxidoreductase | 2-Hydroxybutyrate + NAD+ ⇌ 2-Oxobutanoate + H+ + NADH | cytosol | 1.1.1.27 | A319_RS02040 | -
OBTFL: 2-Oxobutanoate formate lyase | 2-Oxobutanoate + CoA → Formate + Propanoyl-CoA | cytosol | 2.3.1.54 | (A319_RS23435 or A319_RS13160 or A319_RS04440 or A319_RS00290) or A319_RS04440 | -
MCITS: 2-Methylcitrate Synthase | H2O + Oxaloacetate + Propanoyl-CoA → 2-methylcitrate(3-) + CoA + H+ | cytosol | 2.3.3.5 | (A319_RS17880 or WP_001285927.1) or A319_RS21265 | -
MCITD: 2-methylcitrate dehydratase | 2-methylcitrate(3-) → (Z)-but-2-ene-1,2,3-tricarboxylate + H2O | cytosol | 4.2.1.79 | WP_001275859.1 or A319_RS17875 | -
MICITD: 2-methylisocitrate dehydratase | (Z)-but-2-ene-1,2,3-tricarboxylate + H2O → (2S,3R)-3-hydroxybutane-1,2,3-tricarboxylate | cytosol | 4.2.1.99 | - | -
MCITL2: methylisocitrate lyase | (2S,3R)-3-hydroxybutane-1,2,3-tricarboxylate ⇌ Pyruvate + Succinate | cytosol | 4.1.3.30 | WP_000052206.1 or A319_RS17885 | -
MALCOAPYRCT: Malonyl CoA pyruvate carboxytransferase | Malonyl-CoA + Pyruvate ⇌ Acetyl-CoA + Oxaloacetate | cytosol | - | A319_RS20075 | -
PYRCT: S 2 Methyl 3 oxopropanoyl CoA pyruvate carboxyltransferase | (S)-methylmalonyl-CoA(5-) + Pyruvate ⇌ Oxaloacetate + Propanoyl-CoA | cytosol | - | A319_RS20075 | -
PPCOACAT: Propanoyl-CoA:acetyl-CoA C-acyltransferase | choloyl-CoA(4-) + Propanoyl-CoA ⇌ 3alpha,7alpha,12alpha-trihydroxy-24-oxo-5beta-cholestan-26-oyl-CoA(4-) + CoA | cytosol | - | A319_RS17835 or WP_001335915.1 | -
PTA2: Phosphate acetyltransferase | phosphate + Propanoyl-CoA → CoA + Propanoyl phosphate | cytosol | 2.3.1.8 | A319_RS08395 or WP_000086722.1 | -
PPAKr: Propionate kinase | ADP + Propanoyl phosphate ⇌ ATP + Propionate | cytosol | 2.7.2.1 | (WP_000095707.1 or A319_RS04435 or A319_RS08400) or (A319_RS04435 or WP_001295545.1) or (WP_001295545.1 or A319_RS04435) | -
ACCOAL: Acetate Coenzyme A Ligase (ADP-Forming) | ATP + CoA + Propionate → ADP + phosphate + Propanoyl-CoA | cytosol | 6.2.1.13 | (WP_000078239.1 or A319_RS20975) and A319_RS17870 | -
ACS2: Acetyl Coenzyme A Synthase (Propionate) | ATP + CoA + Propionate → AMP + Propanoyl-CoA + Diphosphate | cytosol | 6.2.1.17 | A319_RS17870 | -
3HPPD: 3-Hydroxypropionate Dehydrogenase | 3-hydroxypropionate + NAD+ ⇌ H+ + 3-oxopropanoate + NADH | cytosol | 1.1.1.59 | A319_RS12335 | -
MMSAD5: 3-Oxopropanoate:NADP+ oxidoreductase (decarboxylating, CoA-acetylating) | CoA + 3-oxopropanoate + NADP+ ⇌ H+ + Malonyl-CoA + NADPH | cytosol | - | WP_000799956.1 or A319_RS02885 | -
AACOAT: Acetoacetyl Coenzyme A:Acetate Coa-Transferase | Acetoacetate + ATP + CoA → Acetoacetyl-CoA + AMP + Diphosphate | cytosol | 6.2.1.16 | (A319_RS11030 or WP_001295492.1) and unknown gene | -